One subsystem of 1295140.4 (emmamglass/PATHGENN), a genome-scale metabolic model of Haemophilus influenzae CGSHiCZ412602: 7 reactions and 7 genes.
The model file names no subsystems; reactions are grouped by the subsystem or pathway that their identifiers have in BiGG, VMH, KEGG or MetaCyc, so a group may be only a fragment of its pathway.
The model names genes by KEGG entries, such as hia:H733_1343. These are probably homologs, not this organism's own genes.

- alpha-D-Xylose <-> D-Lyxulose in the cytosol. D-xylose aldose-ketose-isomerase (EC 5.3.1.5), encoded by hia:H733_1343.
- ATP + D-Lyxulose <-> ADP + H+ + D-Xylulose5-phosphate in the cytosol. Xylulokinase (EC 2.7.1.17), encoded by elm:ELI_1592 or hia:H733_1342.
- beta-D-Glucuronic acid <-> D-Fructuronate in the cytosol. D-glucuronate aldose-ketose-isomerase (EC 5.3.1.12), encoded by hia:H733_0688.
- galacturonate <-> D-Tagaturonate in the cytosol. D-Galacturonate aldose-ketose-isomerase (EC 5.3.1.12), encoded by hia:H733_0688.
- D-Mannonate -> H2O + 2-keto-3-deoxygluconate in the cytosol. D-mannonate hydro-lyase (EC 4.2.1.8), encoded by hia:H733_0681.
- 2-keto-3-deoxygluconate + NAD <-> 2,5-Diketo-3-deoxy-D-gluconate + NADH + H+ in the cytosol. 2-Dehydro-3-deoxy-D-gluconate:NAD+ 5-oxidoreductase (EC 1.1.1.125, 1.1.1.127), encoded by swa:A284_11480.
- UTP + Glucose-1-phosphate <-> PPi + UDP-glucose in the cytosol. GALU (EC 2.7.7.9), encoded by hia:H733_1635.

Subsystem: Pentose and glucuronate interconversions